Chloroalkane and chloroalkene degradation - Clostridioides difficile 630Derm
KEGG pathway pdf00625
Organism: Clostridioides difficile 630Derm (Prokaryotes > Bacteria > Clostridia > Clostridioides)
Projected from a reference pathway through KEGG orthologs, so not all of it need apply to this organism.
Class: Metabolism > Xenobiotics biodegradation and metabolism

[Reactions]
Chloroacetaldehyde => Chloroacetic acid. Chloroacetaldehyde + NAD+ + H2O <=> Chloroacetic acid + NADH + H+ (R05286, EC 1.2.1.3). Catalysed by aldehyde dehydrogenase (NAD+): aldH (CD630DERM_22060).
Chloroacetic acid => Glycolate. Chloroacetic acid + H2O <=> Glycolate + Hydrochloric acid (R05287, EC 3.8.1.2). Catalysed by 2-haloacid dehalogenase: CD630DERM_17350.
trans-3-Chloro-2-propene-1-ol => trans-3-Chloroallyl aldehyde. trans-3-Chloro-2-propene-1-ol + NAD+ <=> trans-3-Chloroallyl aldehyde + NADH + H+ (R05233, EC 1.1.1.1). Catalysed by acetaldehyde dehydrogenase / alcohol dehydrogenase: adhE1 (CD630DERM_29660), adhE (CD630DERM_03340).
trans-3-Chloroallyl aldehyde => trans-3-Chloroacrylic acid. trans-3-Chloroallyl aldehyde + H2O <=> trans-3-Chloroacrylic acid + 2 H+ (R05237, EC 1.2.1.3). Catalysed by aldehyde dehydrogenase (NAD+): aldH.
cis-3-Chloro-2-propene-1-ol => cis-3-Chloroallyl aldehyde. cis-3-Chloro-2-propene-1-ol + NAD+ <=> cis-3-Chloroallyl aldehyde + NADH + H+ (R05234, EC 1.1.1.1). Catalysed by acetaldehyde dehydrogenase / alcohol dehydrogenase: adhE1, adhE.
cis-3-Chloroallyl aldehyde => cis-3-Chloroacrylic acid. cis-3-Chloroallyl aldehyde + H2O <=> cis-3-Chloroacrylic acid + 2 H+ (R05238, EC 1.2.1.3). Catalysed by aldehyde dehydrogenase (NAD+): aldH.

[Compounds on the reference map, across all species]
CO2; Acetyl-CoA; Glyoxylate; Formate; Formaldehyde; Acetaldehyde; Glycolate; Oxalate; 3-Oxopropanoate; CO; Ethylene glycol; Acetylene; Dichloromethane; Ethylene; Ethylene oxide; trans-1,3-Dichloropropene; cis-1,3-Dichloropropene; trans-3-Chloro-2-propene-1-ol; cis-3-Chloro-2-propene-1-ol; trans-3-Chloroallyl aldehyde; trans-3-Chloroacrylic acid; cis-3-Chloroacrylic acid; 1,2-Dichloroethane; 2-Chloroethanol; Chloroacetaldehyde; Chloroacetic acid; Tetrachloroethene; Trichloroethene; trans-1,2-Dichloroethene; cis-1,2-Dichloroethene; Vinyl chloride; Trichloroethanol; TCE epoxide; Dichloroacetate; Trichloroacetate; Chloral; cis-3-Chloroallyl aldehyde; 1,1,1-Trichloroethane; 1,1-Dichloroethane; Chloroethane; Chloroethylene oxide; 2-Hydroxyethyl-CoM; 2-Chloro-2-hydroxyethyl-CoM

[Related pathways]
Pyruvate metabolism; Glyoxylate and dicarboxylate metabolism; Methane metabolism
